Biotin metabolism in Escherichia coli O104 H4 str 11 02092
Subsystem of AGORA2 Escherichia coli O104 H4 str 11 02092, a genome-scale metabolic model of Escherichia coli O104 H4 str 11 02092, version 2.01. It holds 19 reactions and 12 genes.

1. 8-amino-7-oxononanoate synthase, EC 2.3.1.47
   L-alanine + H+ + Pimeloyl-CoA ⇌ 8-Amino-7-oxononanoate + CO2 + CoA  (cytosol)

2. adenosylmethionine-8-amino-7-oxononanoate transaminase, EC 2.6.1.62
   8-Amino-7-oxononanoate + S-Adenosyl-L-methionine ⇌ S-Adenosyl-4-methylthio-2-oxobutanoate + 7,8-Diaminononanoate  (cytosol)
   Genes: 1240770.3.2915.peg

3. dethiobiotin synthase, EC 6.3.3.3
   ATP + CO2 + 7,8-Diaminononanoate → ADP + Dethiobiotin + 3 H+ + phosphate  (cytosol)
   Genes: 1240770.3.2919.peg or 1240770.3.726.peg

4. Biotin synthase, EC 2.8.1.6
   S-Adenosyl-L-methionine + Dethiobiotin + Sulfur → Biotin + 5-Deoxyadenosine + H+ + L-methionine  (cytosol)
   Genes: 1240770.3.2916.peg

5. Biotin-amide amidohydrolase
   Biotin amide + H2O ⇌ Biotin + Ammonium  (cytosol)
   Genes: BAE64_RS06050 or WP_001298964.1

6. Biotin sulfoxide reductase, EC 1.-.-.-
   d-biotin d-sulfoxide + H+ + NADH → Biotin + H2O + NAD+  (cytosol)
   Genes: BAE64_RS27210

7. Biotin sulfoxide reductase, EC 1.-.-.-
   d-biotin d-sulfoxide + H+ + NADPH → Biotin + H2O + NADP+  (cytosol)
   Genes: BAE64_RS27210

8. biotin-carboxyl-carrier-protein:carbon-dioxide ligase (ADP-forming)
   Holocarboxylase (biotin covalent bound to Lys residue of apoC) + ATP + Bicarbonate → ADP + Carboxybiotin-carboxyl-carrier protein + H+ + phosphate  (cytosol)
   Genes: (BAE64_RS06140 and BAE64_RS25555 and BAE64_RS25550 and unknown gene) or WP_000815551.1

9. Biotinidase (Biotin), EC 3.5.1.12
   Biocytin + H2O → Biotin + L-lysine  (cytosol)
   Genes: BAE64_RS06050 or WP_001298964.1

10. Malonyl-CoA methyltransferase BioC, EC 2.1.1.197
   S-Adenosyl-L-methionine + Malonyl-CoA → S-Adenosyl-L-homocysteine + Malonyl-CoA methyl ester  (cytosol)

11. Malonyl-CoA condensation catalyzed by FabH
   H+ + Malonyl-[acyl-carrier protein] + Malonyl-CoA methyl ester → 3-ketoglutaryl-ACP methyl ester + CO2 + CoA  (cytosol)

12. 3-ketoacyl-ACP-reductase (FabG)
   3-ketoglutaryl-ACP methyl ester + H+ + NADPH → 3-hydroxyglutaryl-ACP methyl ester + NADP+  (cytosol)

13. 3-hydroxyacyl-ACP-dehydratase (FabZ)
   3-hydroxyglutaryl-ACP methyl ester → Enoylglutaryl-ACP methyl ester + H2O  (cytosol)

14. Enoyl-ACP-reductase (FabI)
   Enoylglutaryl-ACP methyl ester + H+ + NADPH → Glutaryl-ACP methyl ester + NADP+  (cytosol)

15. Glutaryl-ACP condensation catalyzed by FabB or FabF
   Glutaryl-ACP methyl ester + H+ + Malonyl-[acyl-carrier protein] → 3-ketopimeloyl-ACP methyl ester + acyl carrier protein + CO2  (cytosol)

16. 3-ketoacyl-ACP-reductase (FabG)
   3-ketopimeloyl-ACP methyl ester + H+ + NADPH → 3-hydroxypimeloyl-ACP methyl ester + NADP+  (cytosol)

17. 3-hydroxyacyl-ACP-dehydratase (FabZ)
   3-hydroxypimeloyl-ACP methyl ester → Enoylpimeloyl-ACP methyl ester + H2O  (cytosol)

18. Enoyl-ACP-reductase (FabI)
   Enoylpimeloyl-ACP methyl ester + H+ + NADPH → NADP+ + Pimeloyl-ACP methyl ester  (cytosol)

19. Cleavage of ester from pimeloyl-ACP methyl ester (BioH), EC 3.1.1.85
   H2O + Pimeloyl-ACP methyl ester → H+ + methanol + Pimeloyl-ACP  (cytosol)
   Genes: 1240770.3.5250_4.peg